Maribacter_algarum (AuReMe/HoloInteract): L-glutamine biosynthesis III
Organism: Maribacter algarum (ex Zhang et al. 2020)
3 reactions and 3 genes.

1. NADP-dependent isocitrate dehydrogenase
   D-threo-isocitrate + NADP+ ⇌ 2-oxoglutarate + CO2 + NADPH  (cytosol)
   Genes: FEE95_RS17195

2. phosphoenolpyruvate carboxylase
   phosphoenolpyruvate + hydrogencarbonate → phosphate + oxaloacetate  (cytosol)
   Genes: FEE95_RS15675

3. citrate synthase
   acetyl-CoA + H2O + oxaloacetate → citrate + CoA + H+  (cytosol)
   Genes: FEE95_RS01320

Genes: FEE95_RS01320, FEE95_RS17195, FEE95_RS15675